L-arabinose degradation I in Escherichia coli
Subsystem of Escherichia coli (bioasp/precursor), a genome-scale metabolic model of Escherichia coli. It holds 3 reactions.
The model file names no subsystems; reactions are grouped by the subsystem or pathway that their identifiers have in BiGG, VMH, KEGG or MetaCyc, so a group may be only a fragment of its pathway.

- L-arabinose => L-ribulose in the NA. L-arabinose isomerase, no gene assigned.
- L-ribulose => L-ribulose-5-phosphate in the NA. ATP:L-ribulose 5-phosphotransferase, no gene assigned.
- L-ribulose-5-phosphate => D-xylulose-5-phosphate in the NA. L-ribulose-5-phosphate 4-epimerase, no gene assigned.